One subsystem of KBase model GCF_000471025.2, a genome-scale metabolic model of Chlamydia gallinacea 08-1274/3: 3 reactions and 1 gene.
The model file names no subsystems; reactions are grouped by the subsystem or pathway that their identifiers have in BiGG, VMH, KEGG or MetaCyc, so a group may be only a fragment of its pathway.

- H2O + NAD + L-Isoleucine <-> NADH + NH3 + H+ + 3MOP in the cytosol. L-Isoleucine:NAD+ oxidoreductase(deaminating) (EC 1.4.1.9), encoded by M787_RS01055.
- 2,3-Dihydroxy-3-methylvalerate -> H2O + 3MOP in the cytosol. (R)-2,3-Dihydroxy-3-methylpentanoate hydro-lyase (EC 4.2.1.9), no gene assigned.
- H2O + Acetyl-CoA + 3-Methyl-2-oxobutanoate -> CoA + H+ + 2-Isopropylmalate in the cytosol. acetyl-CoA:3-methyl-2-oxobutanoate C-acetyltransferase (thioester-hydrolysing, carboxymethyl-forming) (EC 2.3.3.13, 4.1.3.12), no gene assigned.

Subsystem: Valine, leucine and isoleucine biosynthesis